One subsystem of SRR9275277.asm1 (Gibbons-Lab/2021_microbiome_course_data), a genome-scale metabolic model of an organism or community that the file does not name: 3 reactions and 4 genes.
The model file names no subsystems; reactions are grouped by the subsystem or pathway that their identifiers have in BiGG, VMH, KEGG or MetaCyc, so a group may be only a fragment of its pathway.

- 4-Methyl-2-oxopentanoate + Coenzyme A + Nicotinamide adenine dinucleotide <-> CO2 + Isovaleryl-CoA + Nicotinamide adenine dinucleotide - reduced in the cytosol. 2-oxoisovalerate dehydrogenase (acylating; 4-methyl-2-oxopentaoate) (EC 1.2.1.25), encoded by k141_23_30 or k141_60_20 or k141_70_31 or (k141_52_155 and k141_70_31).
- 3-Methyl-2-oxobutanoate + Coenzyme A + Nicotinamide adenine dinucleotide -> CO2 + Isobutyryl-CoA + Nicotinamide adenine dinucleotide - reduced in the cytosol. 2-oxoisovalerate dehydrogenase (acylating; 3-methyl-2-oxobutanoate) (EC 1.2.1.25), encoded by k141_23_30 or k141_60_20 or k141_70_31 or (k141_52_155 and k141_70_31).
- (S)-3-Methyl-2-oxopentanoate + Coenzyme A + Nicotinamide adenine dinucleotide -> 2-Methylbutanoyl-CoA + CO2 + Nicotinamide adenine dinucleotide - reduced in the cytosol. 2-oxoisovalerate dehydrogenase (acylating; 3-methyl-2-oxopentanoate) (EC 1.2.1.25), encoded by k141_23_30 or k141_60_20 or k141_70_31 or (k141_52_155 and k141_70_31).

Subsystem: Valine, leucine and isoleucine degradation